A KEGG organism pathway
Organism: Blattabacterium sp. (Blaberus giganteus) (Prokaryotes > Bacteria > Bacteroidota > Blattabacterium)
Projected from a reference pathway through KEGG orthologs, so not all of it need apply to this organism.

Reactions:
Succinate + Quinone => Fumarate + Hydroquinone. Quinone + Succinate <=> Hydroquinone + Fumarate (R02164, EC 1.3.5.1). Catalysed by succinate dehydrogenase flavoprotein subunit: sdhA (BGIGA_474); succinate dehydrogenase iron-sulfur subunit: sdhB (BGIGA_473); succinate dehydrogenase cytochrome b subunit: sdhC (BGIGA_475).

Other genes on the map:
ccoP (BGIGA_222): cytochrome c oxidase cbb3-type subunit III [K00406]
ppa (BGIGA_004): inorganic diphosphatase [K01507; EC 3.6.1.1]
atpB (BGIGA_072): F-type H+-transporting ATPase subunit a [K02108]
atpF (BGIGA_074): F-type H+-transporting ATPase subunit b [K02109]
atpE (BGIGA_073): F-type H+-transporting ATPase subunit c [K02110]
atpA (BGIGA_076): ATP synthase F1 subunit alpha [K02111; EC 7.1.2.2, 7.2.2.1]
atpD (BGIGA_553): ATP synthase F1 subunit beta [K02112; EC 7.1.2.2, 7.2.2.1]
atpH (BGIGA_075): F-type H+-transporting ATPase subunit delta [K02113]
atpC (BGIGA_552): F-type H+-transporting ATPase subunit epsilon [K02114]
atpG (BGIGA_077): F-type H+-transporting ATPase subunit gamma [K02115]
ndh (BGIGA_433): NADH dehydrogenase (quinone) [K03885; EC 1.6.5.9]
ccoNO (BGIGA_221): cbb3-type cytochrome c oxidase subunit I + II [K15862; EC 7.1.1.9]

The pathway described above: Oxidative phosphorylation - Blattabacterium sp. (Blaberus giganteus)
KEGG pathway bbg00190
Class: Metabolism > Energy metabolism

Modules complete in this genome:
F-type ATPase, prokaryotes and chloroplasts (M00157)
